One subsystem of Desulfovibrio_11 (cgj-tang/MAMBO_MCMC_run), a genome-scale metabolic model of Nitratidesulfovibrio vulgaris str. Hildenborough: 24 reactions and 21 genes.
The model file names no subsystems; reactions are grouped by the subsystem or pathway that their identifiers have in BiGG, VMH, KEGG or MetaCyc, so a group may be only a fragment of its pathway.

1. Creatinine iminohydrolase, EC 3.5.4.1, 3.5.4.21
   H2O + H+ + Creatinine <-> NH3 + N-Methylhydantoin  (cytosol_0)
   Genes: fig|882.5.peg.1123

2. 1-Pyrroline-4-hydroxy-2-carboxylate aminohydrolase (decyclizing), EC 3.5.4.22
   NH3 + 2,5-Dioxopentanoate -> H2O + H+ + 1-Pyrroline-4-hydroxy-2-carboxylate  (cytosol_0)
   Genes: fig|882.5.peg.1125

3. gamma-glutamyl-gamma aminobutyric acid dehydrogenase, EC 1.2.1.-
   H2O + NADP + gamma-glutamyl-gamma-butyraldehyde -> NADPH + 2 H+ + gamma-Glutamyl-GABA  (cytosol_0)
   Genes: fig|882.5.peg.2764

4. Proline dehydrogenase, EC 1.5.99.8
   FAD + L-Proline <-> FADH2 + 1-Pyrroline-5-carboxylate  (cytosol_0)
   Genes: fig|882.5.peg.3016

5. L-Proline:NADP+ 5-oxidoreductase, EC 1.5.1.2
   NADP + L-Proline <-> NADPH + 2 H+ + 1-Pyrroline-5-carboxylate  (cytosol_0)
   Genes: fig|882.5.peg.2111

6. L-Proline:NAD+ 5-oxidoreductase, EC 1.5.1.2
   NAD + L-Proline <-> NADH + 2 H+ + 1-Pyrroline-5-carboxylate  (cytosol_0)
   Genes: fig|882.5.peg.2111

7. N2-Acetyl-L-ornithine:2-oxoglutarate aminotransferase, EC 2.6.1.11
   2-Oxoglutarate + N-Acetylornithine <-> L-Glutamate + 2-Acetamido-5-oxopentanoate  (cytosol_0)
   Genes: fig|882.5.peg.2124

8. ATP:L-glutamate 5-phosphotransferase, EC 2.7.2.11
   ATP + L-Glutamate <-> ADP + L-Glutamyl 5-phosphate  (cytosol_0)
   Genes: fig|882.5.peg.874

9. L glutamate 5 semialdehyde NADP 5 oxidoreductase phosphorylating, EC 1.2.1.41
   NADPH + H+ + L-Glutamyl 5-phosphate -> NADP + Phosphate + L-Glutamate5-semialdehyde  (cytosol_0)
   Genes: fig|882.5.peg.1795

10. L-glutamate 5-semialdehyde dehydratase (spontaneous)
   L-Glutamate5-semialdehyde -> H2O + H+ + 1-Pyrroline-5-carboxylate  (cytosol_0)
   Genes: unknown gene

11. L-Glutamate 5-semialdehyde:NAD+ oxidoreductase, EC 1.2.1.88, 1.5.1.12
   H2O + NAD + L-Glutamate5-semialdehyde -> NADH + L-Glutamate + 2 H+  (cytosol_0)
   Genes: fig|882.5.peg.3016

12. Acetyl-CoA:L-glutamate N-acetyltransferase, EC 2.3.1.1
   Acetyl-CoA + L-Glutamate -> CoA + H+ + N-Acetyl-L-glutamate  (cytosol_0)
   Genes: fig|882.5.peg.770

13. N2-Acetyl-L-ornithine:L-glutamate N-acetyltransferase, EC 2.3.1.35
   L-Glutamate + N-Acetylornithine <-> Ornithine + N-Acetyl-L-glutamate  (cytosol_0)
   Genes: fig|882.5.peg.770

14. L ornithine carboxy lyase putrescine forming, EC 4.1.1.17
   Ornithine + H+ -> CO2 + Putrescine  (cytosol_0)
   Genes: (fig|882.5.peg.2325) or (fig|882.5.peg.1521) or (fig|882.5.peg.3139)

15. N2-Acetyl-L-ornithine amidohydrolase, EC 3.5.1.14, 3.5.1.16
   H2O + N-Acetylornithine <-> Acetate + Ornithine  (cytosol_0)
   Genes: (fig|882.5.peg.2333) or (fig|882.5.peg.1677)

16. L Arginine 4 aminobutanoate amidinotransferase, EC 2.1.4.1
   L-Arginine + GABA <-> Ornithine + 4-Guanidinobutanoate  (cytosol_0)
   Genes: (fig|882.5.peg.1532) or (fig|882.5.peg.2458)

17. Carbamoyl-phosphate:L-ornithine carbamoyltransferase, EC 2.1.3.3
   Ornithine + Carbamoylphosphate -> Phosphate + H+ + Citrulline  (cytosol_0)
   Genes: fig|882.5.peg.1034

18. ATP:N-acetyl-L-glutamate 5-phosphotransferase, EC 2.7.2.8
   ATP + N-Acetyl-L-glutamate <-> ADP + n-acetylglutamyl-phosphate  (cytosol_0)
   Genes: (fig|882.5.peg.1366) or (fig|882.5.peg.1366)

19. N acetyl L glutamate 5 semialdehyde NADP 5 oxidoreductase phosphrylating, EC 1.2.1.38
   NADPH + H+ + n-acetylglutamyl-phosphate -> NADP + Phosphate + 2-Acetamido-5-oxopentanoate  (cytosol_0)
   Genes: fig|882.5.peg.469

20. L arginine carboxy lyase agmatine forming, EC 4.1.1.19
   L-Arginine + H+ -> CO2 + Agmatine  (cytosol_0)
   Genes: fig|882.5.peg.395

21. carbamoyl-phosphate:N2-acetyl-L-ornithine carbamoyltransferase, EC 2.1.3.9
   Carbamoylphosphate + N-Acetylornithine -> Phosphate + H+ + N-Acetyl-L-citrulline  (cytosol_0)
   Genes: fig|882.5.peg.2288

22. trans 4 Hydroxy L proline acceptor oxidoreductase, EC 1.5.-.-
   FAD + trans-4-Hydroxy-L-proline <-> FADH2 + 3-Hydroxy-L-1-pyrroline-5-carboxylate  (cytosol_0)
   Genes: fig|882.5.peg.3016

23. 4-aminobutanal:NAD+ 1-oxidoreductase, EC 1.2.1.-, 1.2.1.19, 1.2.1.3
   H2O + NAD + 4-Aminobutanal -> NADH + 2 H+ + GABA  (cytosol_0)
   Genes: fig|882.5.peg.2764

24. rxn05126, EC 1.2.1.-
   H2O + NAD + gamma-glutamyl-gamma-butyraldehyde -> NADH + 2 H+ + gamma-Glutamyl-GABA  (cytosol_0)
   Genes: fig|882.5.peg.2764

Subsystem: Arginine and proline metabolism